Reactions with no subsystem in an organism or community that the file does not name (part 105 of 106)
Subsystem of modelKMX_Humantransferin (edkerk/pcSecYeastSpecies), a genome-scale metabolic model of an organism or community that the file does not name. It holds 17128 reactions and 738 genes.

17065. r_KLMA_60232_peptide_translation
   473 ATP + 946 H2O + 473 GTP + 13 Val-tRNA(Val) + 11 Ile-tRNA(Ile) + 14 Leu-tRNA(Leu) + 6 Met-tRNA(Met) + 5 His-tRNA(His) + 6 Tyr-tRNA(Tyr) + 17 Ala-tRNA(Ala) + 8 Asn-tRNA(Asn) + 10 Gln-tRNA(Gln) + 13 Gly-tRNA(Gly) + 36 Lys-tRNA(Lys) + 9 Phe-tRNA(Phe) + 5 Pro-tRNA(Pro) + 26 Ser-tRNA(Ser) + 7 Thr-tRNA(Thr) + 17 Asp-tRNA(Asp) + 9 s_0428 + 24 s_0748 => 946 H+ + 473 ADP + 946 phosphate + 473 GDP + 13 tRNA(Val), cytoplasmic + 11 tRNA(Ile), cytoplasmic + 14 tRNA(Leu), cytoplasmic + 6 tRNA(Met), cytoplasmic + 5 tRNA(His), cytoplasmic + 6 tRNA(Tyr), cytoplasmic + 17 tRNA(Ala), cytoplasmic + 8 tRNA(Asn), cytoplasmic + 10 tRNA(Gln), cytoplasmic + 13 tRNA(Gly), cytoplasmic + 36 tRNA(Lys), cytoplasmic + 9 tRNA(Phe), cytoplasmic + 5 tRNA(Pro), cytoplasmic + 26 tRNA(Ser), cytoplasmic + 7 tRNA(Thr), cytoplasmic + 17 tRNA(Asp), cytoplasmic + 9 s_1583 + 24 s_1591 + KLMA 60232 peptide  (cytoplasm)

17066. r_KLMA_60235_peptide_translation
   1091 ATP + 2182 H2O + 1091 GTP + 30 Val-tRNA(Val) + 36 Ile-tRNA(Ile) + 33 Leu-tRNA(Leu) + 7 Trp-tRNA(Trp) + 14 Met-tRNA(Met) + 5 Cys-tRNA(Cys) + 10 His-tRNA(His) + 17 Tyr-tRNA(Tyr) + 34 Ala-tRNA(Ala) + 21 Asn-tRNA(Asn) + 24 Gln-tRNA(Gln) + 74 Gly-tRNA(Gly) + 24 Lys-tRNA(Lys) + 19 Phe-tRNA(Phe) + 25 Pro-tRNA(Pro) + 29 Ser-tRNA(Ser) + 28 Thr-tRNA(Thr) + 34 Asp-tRNA(Asp) + 49 s_0428 + 32 s_0748 => 2182 H+ + 1091 ADP + 2182 phosphate + 1091 GDP + 30 tRNA(Val), cytoplasmic + 36 tRNA(Ile), cytoplasmic + 33 tRNA(Leu), cytoplasmic + 7 tRNA(Trp), cytoplasmic + 14 tRNA(Met), cytoplasmic + 5 tRNA(Cys), cytoplasmic + 10 tRNA(His), cytoplasmic + 17 tRNA(Tyr), cytoplasmic + 34 tRNA(Ala), cytoplasmic + 21 tRNA(Asn), cytoplasmic + 24 tRNA(Gln), cytoplasmic + 74 tRNA(Gly), cytoplasmic + 24 tRNA(Lys), cytoplasmic + 19 tRNA(Phe), cytoplasmic + 25 tRNA(Pro), cytoplasmic + 29 tRNA(Ser), cytoplasmic + 28 tRNA(Thr), cytoplasmic + 34 tRNA(Asp), cytoplasmic + 49 s_1583 + 32 s_1591 + KLMA 60235 peptide  (cytoplasm)

17067. r_KLMA_60277_peptide_translation
   1965 ATP + 3930 H2O + 1965 GTP + 57 Val-tRNA(Val) + 44 Ile-tRNA(Ile) + 94 Leu-tRNA(Leu) + 4 Trp-tRNA(Trp) + 22 Met-tRNA(Met) + 3 Cys-tRNA(Cys) + 14 His-tRNA(His) + 22 Tyr-tRNA(Tyr) + 70 Ala-tRNA(Ala) + 47 Asn-tRNA(Asn) + 39 Gln-tRNA(Gln) + 54 Gly-tRNA(Gly) + 113 Lys-tRNA(Lys) + 41 Phe-tRNA(Phe) + 34 Pro-tRNA(Pro) + 78 Ser-tRNA(Ser) + 44 Thr-tRNA(Thr) + 64 Asp-tRNA(Asp) + 56 s_0428 + 82 s_0748 => 3930 H+ + 1965 ADP + 3930 phosphate + 1965 GDP + 57 tRNA(Val), cytoplasmic + 44 tRNA(Ile), cytoplasmic + 94 tRNA(Leu), cytoplasmic + 4 tRNA(Trp), cytoplasmic + 22 tRNA(Met), cytoplasmic + 3 tRNA(Cys), cytoplasmic + 14 tRNA(His), cytoplasmic + 22 tRNA(Tyr), cytoplasmic + 70 tRNA(Ala), cytoplasmic + 47 tRNA(Asn), cytoplasmic + 39 tRNA(Gln), cytoplasmic + 54 tRNA(Gly), cytoplasmic + 113 tRNA(Lys), cytoplasmic + 41 tRNA(Phe), cytoplasmic + 34 tRNA(Pro), cytoplasmic + 78 tRNA(Ser), cytoplasmic + 44 tRNA(Thr), cytoplasmic + 64 tRNA(Asp), cytoplasmic + 56 s_1583 + 82 s_1591 + KLMA 60277 peptide  (cytoplasm)

17068. r_KLMA_60313_peptide_translation
   237 ATP + 474 H2O + 237 GTP + 11 Val-tRNA(Val) + 14 Ile-tRNA(Ile) + 6 Leu-tRNA(Leu) + Trp-tRNA(Trp) + 3 Met-tRNA(Met) + 4 His-tRNA(His) + 2 Tyr-tRNA(Tyr) + 7 Ala-tRNA(Ala) + 5 Asn-tRNA(Asn) + 6 Gln-tRNA(Gln) + 4 Gly-tRNA(Gly) + 15 Lys-tRNA(Lys) + Phe-tRNA(Phe) + 5 Pro-tRNA(Pro) + 5 Ser-tRNA(Ser) + 10 Thr-tRNA(Thr) + 3 Asp-tRNA(Asp) + 6 s_0428 + 10 s_0748 => 474 H+ + 237 ADP + 474 phosphate + 237 GDP + 11 tRNA(Val), cytoplasmic + 14 tRNA(Ile), cytoplasmic + 6 tRNA(Leu), cytoplasmic + tRNA(Trp), cytoplasmic + 3 tRNA(Met), cytoplasmic + 4 tRNA(His), cytoplasmic + 2 tRNA(Tyr), cytoplasmic + 7 tRNA(Ala), cytoplasmic + 5 tRNA(Asn), cytoplasmic + 6 tRNA(Gln), cytoplasmic + 4 tRNA(Gly), cytoplasmic + 15 tRNA(Lys), cytoplasmic + tRNA(Phe), cytoplasmic + 5 tRNA(Pro), cytoplasmic + 5 tRNA(Ser), cytoplasmic + 10 tRNA(Thr), cytoplasmic + 3 tRNA(Asp), cytoplasmic + 6 s_1583 + 10 s_1591 + KLMA 60313 peptide  (cytoplasm)

17069. r_KLMA_60396_peptide_translation
   1367 ATP + 2734 H2O + 1367 GTP + 42 Val-tRNA(Val) + 31 Ile-tRNA(Ile) + 48 Leu-tRNA(Leu) + 3 Trp-tRNA(Trp) + 13 Met-tRNA(Met) + 5 Cys-tRNA(Cys) + 8 His-tRNA(His) + 11 Tyr-tRNA(Tyr) + 52 Ala-tRNA(Ala) + 27 Asn-tRNA(Asn) + 20 Gln-tRNA(Gln) + 36 Gly-tRNA(Gly) + 77 Lys-tRNA(Lys) + 27 Phe-tRNA(Phe) + 21 Pro-tRNA(Pro) + 50 Ser-tRNA(Ser) + 29 Thr-tRNA(Thr) + 41 Asp-tRNA(Asp) + 52 s_0428 + 90 s_0748 => 2734 H+ + 1367 ADP + 2734 phosphate + 1367 GDP + 42 tRNA(Val), cytoplasmic + 31 tRNA(Ile), cytoplasmic + 48 tRNA(Leu), cytoplasmic + 3 tRNA(Trp), cytoplasmic + 13 tRNA(Met), cytoplasmic + 5 tRNA(Cys), cytoplasmic + 8 tRNA(His), cytoplasmic + 11 tRNA(Tyr), cytoplasmic + 52 tRNA(Ala), cytoplasmic + 27 tRNA(Asn), cytoplasmic + 20 tRNA(Gln), cytoplasmic + 36 tRNA(Gly), cytoplasmic + 77 tRNA(Lys), cytoplasmic + 27 tRNA(Phe), cytoplasmic + 21 tRNA(Pro), cytoplasmic + 50 tRNA(Ser), cytoplasmic + 29 tRNA(Thr), cytoplasmic + 41 tRNA(Asp), cytoplasmic + 52 s_1583 + 90 s_1591 + KLMA 60396 peptide  (cytoplasm)

17070. r_KLMA_60407_peptide_translation
   533 ATP + 1066 H2O + 533 GTP + 16 Val-tRNA(Val) + 19 Ile-tRNA(Ile) + 27 Leu-tRNA(Leu) + 3 Trp-tRNA(Trp) + 7 Met-tRNA(Met) + 5 His-tRNA(His) + 15 Tyr-tRNA(Tyr) + 20 Ala-tRNA(Ala) + 21 Asn-tRNA(Asn) + 8 Gln-tRNA(Gln) + 18 Gly-tRNA(Gly) + 17 Lys-tRNA(Lys) + 7 Phe-tRNA(Phe) + 10 Pro-tRNA(Pro) + 18 Ser-tRNA(Ser) + 12 Thr-tRNA(Thr) + 18 Asp-tRNA(Asp) + 10 s_0428 + 15 s_0748 => 1066 H+ + 533 ADP + 1066 phosphate + 533 GDP + 16 tRNA(Val), cytoplasmic + 19 tRNA(Ile), cytoplasmic + 27 tRNA(Leu), cytoplasmic + 3 tRNA(Trp), cytoplasmic + 7 tRNA(Met), cytoplasmic + 5 tRNA(His), cytoplasmic + 15 tRNA(Tyr), cytoplasmic + 20 tRNA(Ala), cytoplasmic + 21 tRNA(Asn), cytoplasmic + 8 tRNA(Gln), cytoplasmic + 18 tRNA(Gly), cytoplasmic + 17 tRNA(Lys), cytoplasmic + 7 tRNA(Phe), cytoplasmic + 10 tRNA(Pro), cytoplasmic + 18 tRNA(Ser), cytoplasmic + 12 tRNA(Thr), cytoplasmic + 18 tRNA(Asp), cytoplasmic + 10 s_1583 + 15 s_1591 + KLMA 60407 peptide  (cytoplasm)

17071. r_KLMA_60411_peptide_translation
   533 ATP + 1066 H2O + 533 GTP + 14 Val-tRNA(Val) + 15 Ile-tRNA(Ile) + 38 Leu-tRNA(Leu) + 2 Trp-tRNA(Trp) + 6 Met-tRNA(Met) + 2 Cys-tRNA(Cys) + 3 His-tRNA(His) + 14 Tyr-tRNA(Tyr) + 16 Ala-tRNA(Ala) + 12 Asn-tRNA(Asn) + 9 Gln-tRNA(Gln) + 9 Gly-tRNA(Gly) + 24 Lys-tRNA(Lys) + 15 Phe-tRNA(Phe) + 7 Pro-tRNA(Pro) + 24 Ser-tRNA(Ser) + 11 Thr-tRNA(Thr) + 14 Asp-tRNA(Asp) + 4 s_0428 + 27 s_0748 => 1066 H+ + 533 ADP + 1066 phosphate + 533 GDP + 14 tRNA(Val), cytoplasmic + 15 tRNA(Ile), cytoplasmic + 38 tRNA(Leu), cytoplasmic + 2 tRNA(Trp), cytoplasmic + 6 tRNA(Met), cytoplasmic + 2 tRNA(Cys), cytoplasmic + 3 tRNA(His), cytoplasmic + 14 tRNA(Tyr), cytoplasmic + 16 tRNA(Ala), cytoplasmic + 12 tRNA(Asn), cytoplasmic + 9 tRNA(Gln), cytoplasmic + 9 tRNA(Gly), cytoplasmic + 24 tRNA(Lys), cytoplasmic + 15 tRNA(Phe), cytoplasmic + 7 tRNA(Pro), cytoplasmic + 24 tRNA(Ser), cytoplasmic + 11 tRNA(Thr), cytoplasmic + 14 tRNA(Asp), cytoplasmic + 4 s_1583 + 27 s_1591 + KLMA 60411 peptide  (cytoplasm)

17072. r_KLMA_60430_peptide_translation
   1017 ATP + 2034 H2O + 1017 GTP + 32 Val-tRNA(Val) + 28 Ile-tRNA(Ile) + 68 Leu-tRNA(Leu) + 2 Trp-tRNA(Trp) + 12 Met-tRNA(Met) + 4 Cys-tRNA(Cys) + 16 His-tRNA(His) + 26 Tyr-tRNA(Tyr) + 23 Ala-tRNA(Ala) + 25 Asn-tRNA(Asn) + 23 Gln-tRNA(Gln) + 12 Gly-tRNA(Gly) + 39 Lys-tRNA(Lys) + 17 Phe-tRNA(Phe) + 15 Pro-tRNA(Pro) + 45 Ser-tRNA(Ser) + 28 Thr-tRNA(Thr) + 41 Asp-tRNA(Asp) + 21 s_0428 + 31 s_0748 => 2034 H+ + 1017 ADP + 2034 phosphate + 1017 GDP + 32 tRNA(Val), cytoplasmic + 28 tRNA(Ile), cytoplasmic + 68 tRNA(Leu), cytoplasmic + 2 tRNA(Trp), cytoplasmic + 12 tRNA(Met), cytoplasmic + 4 tRNA(Cys), cytoplasmic + 16 tRNA(His), cytoplasmic + 26 tRNA(Tyr), cytoplasmic + 23 tRNA(Ala), cytoplasmic + 25 tRNA(Asn), cytoplasmic + 23 tRNA(Gln), cytoplasmic + 12 tRNA(Gly), cytoplasmic + 39 tRNA(Lys), cytoplasmic + 17 tRNA(Phe), cytoplasmic + 15 tRNA(Pro), cytoplasmic + 45 tRNA(Ser), cytoplasmic + 28 tRNA(Thr), cytoplasmic + 41 tRNA(Asp), cytoplasmic + 21 s_1583 + 31 s_1591 + KLMA 60430 peptide  (cytoplasm)

17073. r_KLMA_60438_peptide_translation
   457 ATP + 914 H2O + 457 GTP + 21 Val-tRNA(Val) + 20 Ile-tRNA(Ile) + 14 Leu-tRNA(Leu) + Trp-tRNA(Trp) + 5 Met-tRNA(Met) + Cys-tRNA(Cys) + 3 His-tRNA(His) + 4 Tyr-tRNA(Tyr) + 25 Ala-tRNA(Ala) + 13 Asn-tRNA(Asn) + 11 Gln-tRNA(Gln) + 10 Gly-tRNA(Gly) + 16 Lys-tRNA(Lys) + 6 Phe-tRNA(Phe) + 8 Pro-tRNA(Pro) + 10 Ser-tRNA(Ser) + 13 Thr-tRNA(Thr) + 10 Asp-tRNA(Asp) + 16 s_0428 + 21 s_0748 => 914 H+ + 457 ADP + 914 phosphate + 457 GDP + 21 tRNA(Val), cytoplasmic + 20 tRNA(Ile), cytoplasmic + 14 tRNA(Leu), cytoplasmic + tRNA(Trp), cytoplasmic + 5 tRNA(Met), cytoplasmic + tRNA(Cys), cytoplasmic + 3 tRNA(His), cytoplasmic + 4 tRNA(Tyr), cytoplasmic + 25 tRNA(Ala), cytoplasmic + 13 tRNA(Asn), cytoplasmic + 11 tRNA(Gln), cytoplasmic + 10 tRNA(Gly), cytoplasmic + 16 tRNA(Lys), cytoplasmic + 6 tRNA(Phe), cytoplasmic + 8 tRNA(Pro), cytoplasmic + 10 tRNA(Ser), cytoplasmic + 13 tRNA(Thr), cytoplasmic + 10 tRNA(Asp), cytoplasmic + 16 s_1583 + 21 s_1591 + KLMA 60438 peptide  (cytoplasm)

17074. r_KLMA_60491_peptide_translation
   211 ATP + 422 H2O + 211 GTP + 6 Val-tRNA(Val) + 3 Ile-tRNA(Ile) + 9 Leu-tRNA(Leu) + Trp-tRNA(Trp) + 3 Met-tRNA(Met) + His-tRNA(His) + Tyr-tRNA(Tyr) + 27 Ala-tRNA(Ala) + 2 Asn-tRNA(Asn) + 9 Gly-tRNA(Gly) + 5 Lys-tRNA(Lys) + 4 Phe-tRNA(Phe) + 2 Pro-tRNA(Pro) + 8 Ser-tRNA(Ser) + 3 Thr-tRNA(Thr) + 10 Asp-tRNA(Asp) + 11 s_0748 => 422 H+ + 211 ADP + 422 phosphate + 211 GDP + 6 tRNA(Val), cytoplasmic + 3 tRNA(Ile), cytoplasmic + 9 tRNA(Leu), cytoplasmic + tRNA(Trp), cytoplasmic + 3 tRNA(Met), cytoplasmic + tRNA(His), cytoplasmic + tRNA(Tyr), cytoplasmic + 27 tRNA(Ala), cytoplasmic + 2 tRNA(Asn), cytoplasmic + 9 tRNA(Gly), cytoplasmic + 5 tRNA(Lys), cytoplasmic + 4 tRNA(Phe), cytoplasmic + 2 tRNA(Pro), cytoplasmic + 8 tRNA(Ser), cytoplasmic + 3 tRNA(Thr), cytoplasmic + 10 tRNA(Asp), cytoplasmic + 11 s_1591 + KLMA 60491 peptide  (cytoplasm)

17075. r_KLMA_60504_peptide_translation
   243 ATP + 486 H2O + 243 GTP + 7 Val-tRNA(Val) + 6 Ile-tRNA(Ile) + 13 Leu-tRNA(Leu) + 2 Met-tRNA(Met) + 4 Tyr-tRNA(Tyr) + 12 Ala-tRNA(Ala) + 4 Asn-tRNA(Asn) + 11 Gln-tRNA(Gln) + 2 Gly-tRNA(Gly) + 21 Lys-tRNA(Lys) + 2 Phe-tRNA(Phe) + 4 Pro-tRNA(Pro) + 5 Ser-tRNA(Ser) + 6 Thr-tRNA(Thr) + Asp-tRNA(Asp) + 12 s_0428 + 9 s_0748 => 486 H+ + 243 ADP + 486 phosphate + 243 GDP + 7 tRNA(Val), cytoplasmic + 6 tRNA(Ile), cytoplasmic + 13 tRNA(Leu), cytoplasmic + 2 tRNA(Met), cytoplasmic + 4 tRNA(Tyr), cytoplasmic + 12 tRNA(Ala), cytoplasmic + 4 tRNA(Asn), cytoplasmic + 11 tRNA(Gln), cytoplasmic + 2 tRNA(Gly), cytoplasmic + 21 tRNA(Lys), cytoplasmic + 2 tRNA(Phe), cytoplasmic + 4 tRNA(Pro), cytoplasmic + 5 tRNA(Ser), cytoplasmic + 6 tRNA(Thr), cytoplasmic + tRNA(Asp), cytoplasmic + 12 s_1583 + 9 s_1591 + KLMA 60504 peptide  (cytoplasm)

17076. r_KLMA_60532_peptide_translation
   401 ATP + 802 H2O + 401 GTP + 21 Val-tRNA(Val) + 5 Ile-tRNA(Ile) + 19 Leu-tRNA(Leu) + Trp-tRNA(Trp) + 3 Met-tRNA(Met) + 5 His-tRNA(His) + 10 Tyr-tRNA(Tyr) + 22 Ala-tRNA(Ala) + 5 Asn-tRNA(Asn) + 2 Gln-tRNA(Gln) + 14 Gly-tRNA(Gly) + 28 Lys-tRNA(Lys) + 8 Phe-tRNA(Phe) + 8 Pro-tRNA(Pro) + 12 Ser-tRNA(Ser) + 6 Thr-tRNA(Thr) + 4 Asp-tRNA(Asp) + 16 s_0428 + 11 s_0748 => 802 H+ + 401 ADP + 802 phosphate + 401 GDP + 21 tRNA(Val), cytoplasmic + 5 tRNA(Ile), cytoplasmic + 19 tRNA(Leu), cytoplasmic + tRNA(Trp), cytoplasmic + 3 tRNA(Met), cytoplasmic + 5 tRNA(His), cytoplasmic + 10 tRNA(Tyr), cytoplasmic + 22 tRNA(Ala), cytoplasmic + 5 tRNA(Asn), cytoplasmic + 2 tRNA(Gln), cytoplasmic + 14 tRNA(Gly), cytoplasmic + 28 tRNA(Lys), cytoplasmic + 8 tRNA(Phe), cytoplasmic + 8 tRNA(Pro), cytoplasmic + 12 tRNA(Ser), cytoplasmic + 6 tRNA(Thr), cytoplasmic + 4 tRNA(Asp), cytoplasmic + 16 s_1583 + 11 s_1591 + KLMA 60532 peptide  (cytoplasm)

17077. r_KLMA_60540_peptide_translation
   385 ATP + 770 H2O + 385 GTP + 27 Val-tRNA(Val) + 18 Ile-tRNA(Ile) + 10 Leu-tRNA(Leu) + 2 Met-tRNA(Met) + Cys-tRNA(Cys) + 4 His-tRNA(His) + 6 Tyr-tRNA(Tyr) + 6 Ala-tRNA(Ala) + 12 Asn-tRNA(Asn) + 8 Gln-tRNA(Gln) + 12 Gly-tRNA(Gly) + 20 Lys-tRNA(Lys) + 6 Phe-tRNA(Phe) + 4 Pro-tRNA(Pro) + 9 Ser-tRNA(Ser) + 13 Thr-tRNA(Thr) + 10 Asp-tRNA(Asp) + 12 s_0428 + 12 s_0748 => 770 H+ + 385 ADP + 770 phosphate + 385 GDP + 27 tRNA(Val), cytoplasmic + 18 tRNA(Ile), cytoplasmic + 10 tRNA(Leu), cytoplasmic + 2 tRNA(Met), cytoplasmic + tRNA(Cys), cytoplasmic + 4 tRNA(His), cytoplasmic + 6 tRNA(Tyr), cytoplasmic + 6 tRNA(Ala), cytoplasmic + 12 tRNA(Asn), cytoplasmic + 8 tRNA(Gln), cytoplasmic + 12 tRNA(Gly), cytoplasmic + 20 tRNA(Lys), cytoplasmic + 6 tRNA(Phe), cytoplasmic + 4 tRNA(Pro), cytoplasmic + 9 tRNA(Ser), cytoplasmic + 13 tRNA(Thr), cytoplasmic + 10 tRNA(Asp), cytoplasmic + 12 s_1583 + 12 s_1591 + KLMA 60540 peptide  (cytoplasm)

17078. r_KLMA_70037_peptide_translation
   443 ATP + 886 H2O + 443 GTP + 12 Val-tRNA(Val) + 13 Ile-tRNA(Ile) + 15 Leu-tRNA(Leu) + 2 Trp-tRNA(Trp) + 6 Met-tRNA(Met) + 3 Cys-tRNA(Cys) + 5 His-tRNA(His) + 9 Tyr-tRNA(Tyr) + 19 Ala-tRNA(Ala) + 9 Asn-tRNA(Asn) + 7 Gln-tRNA(Gln) + 13 Gly-tRNA(Gly) + 24 Lys-tRNA(Lys) + 10 Phe-tRNA(Phe) + 10 Pro-tRNA(Pro) + 11 Ser-tRNA(Ser) + 8 Thr-tRNA(Thr) + 10 Asp-tRNA(Asp) + 22 s_0428 + 13 s_0748 => 886 H+ + 443 ADP + 886 phosphate + 443 GDP + 12 tRNA(Val), cytoplasmic + 13 tRNA(Ile), cytoplasmic + 15 tRNA(Leu), cytoplasmic + 2 tRNA(Trp), cytoplasmic + 6 tRNA(Met), cytoplasmic + 3 tRNA(Cys), cytoplasmic + 5 tRNA(His), cytoplasmic + 9 tRNA(Tyr), cytoplasmic + 19 tRNA(Ala), cytoplasmic + 9 tRNA(Asn), cytoplasmic + 7 tRNA(Gln), cytoplasmic + 13 tRNA(Gly), cytoplasmic + 24 tRNA(Lys), cytoplasmic + 10 tRNA(Phe), cytoplasmic + 10 tRNA(Pro), cytoplasmic + 11 tRNA(Ser), cytoplasmic + 8 tRNA(Thr), cytoplasmic + 10 tRNA(Asp), cytoplasmic + 22 s_1583 + 13 s_1591 + KLMA 70037 peptide  (cytoplasm)

17079. r_KLMA_70039_peptide_translation
   337 ATP + 674 H2O + 337 GTP + 14 Val-tRNA(Val) + 5 Ile-tRNA(Ile) + 16 Leu-tRNA(Leu) + 3 Met-tRNA(Met) + 2 Cys-tRNA(Cys) + 5 His-tRNA(His) + 9 Tyr-tRNA(Tyr) + 12 Ala-tRNA(Ala) + 6 Asn-tRNA(Asn) + 13 Gln-tRNA(Gln) + 7 Gly-tRNA(Gly) + 18 Lys-tRNA(Lys) + 2 Phe-tRNA(Phe) + 5 Pro-tRNA(Pro) + 8 Ser-tRNA(Ser) + 12 Thr-tRNA(Thr) + 8 Asp-tRNA(Asp) + 8 s_0428 + 15 s_0748 => 674 H+ + 337 ADP + 674 phosphate + 337 GDP + 14 tRNA(Val), cytoplasmic + 5 tRNA(Ile), cytoplasmic + 16 tRNA(Leu), cytoplasmic + 3 tRNA(Met), cytoplasmic + 2 tRNA(Cys), cytoplasmic + 5 tRNA(His), cytoplasmic + 9 tRNA(Tyr), cytoplasmic + 12 tRNA(Ala), cytoplasmic + 6 tRNA(Asn), cytoplasmic + 13 tRNA(Gln), cytoplasmic + 7 tRNA(Gly), cytoplasmic + 18 tRNA(Lys), cytoplasmic + 2 tRNA(Phe), cytoplasmic + 5 tRNA(Pro), cytoplasmic + 8 tRNA(Ser), cytoplasmic + 12 tRNA(Thr), cytoplasmic + 8 tRNA(Asp), cytoplasmic + 8 s_1583 + 15 s_1591 + KLMA 70039 peptide  (cytoplasm)

17080. r_KLMA_70047_peptide_translation
   291 ATP + 582 H2O + 291 GTP + 5 Val-tRNA(Val) + 6 Ile-tRNA(Ile) + 12 Leu-tRNA(Leu) + 3 Met-tRNA(Met) + 3 His-tRNA(His) + 4 Tyr-tRNA(Tyr) + 8 Ala-tRNA(Ala) + 4 Asn-tRNA(Asn) + 9 Gln-tRNA(Gln) + 5 Gly-tRNA(Gly) + 35 Lys-tRNA(Lys) + 2 Phe-tRNA(Phe) + 4 Pro-tRNA(Pro) + 2 Ser-tRNA(Ser) + 6 Thr-tRNA(Thr) + 6 Asp-tRNA(Asp) + 13 s_0428 + 18 s_0748 => 582 H+ + 291 ADP + 582 phosphate + 291 GDP + 5 tRNA(Val), cytoplasmic + 6 tRNA(Ile), cytoplasmic + 12 tRNA(Leu), cytoplasmic + 3 tRNA(Met), cytoplasmic + 3 tRNA(His), cytoplasmic + 4 tRNA(Tyr), cytoplasmic + 8 tRNA(Ala), cytoplasmic + 4 tRNA(Asn), cytoplasmic + 9 tRNA(Gln), cytoplasmic + 5 tRNA(Gly), cytoplasmic + 35 tRNA(Lys), cytoplasmic + 2 tRNA(Phe), cytoplasmic + 4 tRNA(Pro), cytoplasmic + 2 tRNA(Ser), cytoplasmic + 6 tRNA(Thr), cytoplasmic + 6 tRNA(Asp), cytoplasmic + 13 s_1583 + 18 s_1591 + KLMA 70047 peptide  (cytoplasm)

17081. r_KLMA_70068_peptide_translation
   151 ATP + 302 H2O + 151 GTP + 2 Val-tRNA(Val) + 7 Ile-tRNA(Ile) + 4 Leu-tRNA(Leu) + Trp-tRNA(Trp) + 4 Met-tRNA(Met) + Cys-tRNA(Cys) + 3 His-tRNA(His) + 4 Tyr-tRNA(Tyr) + 2 Ala-tRNA(Ala) + 4 Asn-tRNA(Asn) + 2 Gln-tRNA(Gln) + 7 Gly-tRNA(Gly) + 6 Lys-tRNA(Lys) + 5 Phe-tRNA(Phe) + Pro-tRNA(Pro) + 8 Ser-tRNA(Ser) + 3 Asp-tRNA(Asp) + 9 s_0428 + 2 s_0748 => 302 H+ + 151 ADP + 302 phosphate + 151 GDP + 2 tRNA(Val), cytoplasmic + 7 tRNA(Ile), cytoplasmic + 4 tRNA(Leu), cytoplasmic + tRNA(Trp), cytoplasmic + 4 tRNA(Met), cytoplasmic + tRNA(Cys), cytoplasmic + 3 tRNA(His), cytoplasmic + 4 tRNA(Tyr), cytoplasmic + 2 tRNA(Ala), cytoplasmic + 4 tRNA(Asn), cytoplasmic + 2 tRNA(Gln), cytoplasmic + 7 tRNA(Gly), cytoplasmic + 6 tRNA(Lys), cytoplasmic + 5 tRNA(Phe), cytoplasmic + tRNA(Pro), cytoplasmic + 8 tRNA(Ser), cytoplasmic + 3 tRNA(Asp), cytoplasmic + 9 s_1583 + 2 s_1591 + KLMA 70068 peptide  (cytoplasm)

17082. r_KLMA_70070_peptide_translation
   811 ATP + 1622 H2O + 811 GTP + 16 Val-tRNA(Val) + 20 Ile-tRNA(Ile) + 37 Leu-tRNA(Leu) + Trp-tRNA(Trp) + 12 Met-tRNA(Met) + 8 Cys-tRNA(Cys) + 15 His-tRNA(His) + 15 Tyr-tRNA(Tyr) + 21 Ala-tRNA(Ala) + 21 Asn-tRNA(Asn) + 18 Gln-tRNA(Gln) + 13 Gly-tRNA(Gly) + 25 Lys-tRNA(Lys) + 13 Phe-tRNA(Phe) + 13 Pro-tRNA(Pro) + 47 Ser-tRNA(Ser) + 17 Thr-tRNA(Thr) + 31 Asp-tRNA(Asp) + 31 s_0428 + 31 s_0748 => 1622 H+ + 811 ADP + 1622 phosphate + 811 GDP + 16 tRNA(Val), cytoplasmic + 20 tRNA(Ile), cytoplasmic + 37 tRNA(Leu), cytoplasmic + tRNA(Trp), cytoplasmic + 12 tRNA(Met), cytoplasmic + 8 tRNA(Cys), cytoplasmic + 15 tRNA(His), cytoplasmic + 15 tRNA(Tyr), cytoplasmic + 21 tRNA(Ala), cytoplasmic + 21 tRNA(Asn), cytoplasmic + 18 tRNA(Gln), cytoplasmic + 13 tRNA(Gly), cytoplasmic + 25 tRNA(Lys), cytoplasmic + 13 tRNA(Phe), cytoplasmic + 13 tRNA(Pro), cytoplasmic + 47 tRNA(Ser), cytoplasmic + 17 tRNA(Thr), cytoplasmic + 31 tRNA(Asp), cytoplasmic + 31 s_1583 + 31 s_1591 + KLMA 70070 peptide  (cytoplasm)

17083. r_KLMA_70092_peptide_translation
   483 ATP + 966 H2O + 483 GTP + 14 Val-tRNA(Val) + 15 Ile-tRNA(Ile) + 16 Leu-tRNA(Leu) + Trp-tRNA(Trp) + 4 Met-tRNA(Met) + 2 Cys-tRNA(Cys) + 7 His-tRNA(His) + 14 Tyr-tRNA(Tyr) + 19 Ala-tRNA(Ala) + 15 Asn-tRNA(Asn) + 7 Gln-tRNA(Gln) + 19 Gly-tRNA(Gly) + 17 Lys-tRNA(Lys) + 12 Phe-tRNA(Phe) + 7 Pro-tRNA(Pro) + 16 Ser-tRNA(Ser) + 11 Thr-tRNA(Thr) + 17 Asp-tRNA(Asp) + 12 s_0428 + 16 s_0748 => 966 H+ + 483 ADP + 966 phosphate + 483 GDP + 14 tRNA(Val), cytoplasmic + 15 tRNA(Ile), cytoplasmic + 16 tRNA(Leu), cytoplasmic + tRNA(Trp), cytoplasmic + 4 tRNA(Met), cytoplasmic + 2 tRNA(Cys), cytoplasmic + 7 tRNA(His), cytoplasmic + 14 tRNA(Tyr), cytoplasmic + 19 tRNA(Ala), cytoplasmic + 15 tRNA(Asn), cytoplasmic + 7 tRNA(Gln), cytoplasmic + 19 tRNA(Gly), cytoplasmic + 17 tRNA(Lys), cytoplasmic + 12 tRNA(Phe), cytoplasmic + 7 tRNA(Pro), cytoplasmic + 16 tRNA(Ser), cytoplasmic + 11 tRNA(Thr), cytoplasmic + 17 tRNA(Asp), cytoplasmic + 12 s_1583 + 16 s_1591 + KLMA 70092 peptide  (cytoplasm)

17084. r_KLMA_70149_peptide_translation
   263 ATP + 526 H2O + 263 GTP + 11 Val-tRNA(Val) + 8 Ile-tRNA(Ile) + 8 Leu-tRNA(Leu) + Trp-tRNA(Trp) + 4 Met-tRNA(Met) + 7 His-tRNA(His) + 2 Tyr-tRNA(Tyr) + 11 Ala-tRNA(Ala) + 8 Asn-tRNA(Asn) + Gln-tRNA(Gln) + 7 Gly-tRNA(Gly) + 19 Lys-tRNA(Lys) + 4 Phe-tRNA(Phe) + 4 Pro-tRNA(Pro) + 10 Ser-tRNA(Ser) + 6 Thr-tRNA(Thr) + 4 Asp-tRNA(Asp) + 11 s_0428 + 5 s_0748 => 526 H+ + 263 ADP + 526 phosphate + 263 GDP + 11 tRNA(Val), cytoplasmic + 8 tRNA(Ile), cytoplasmic + 8 tRNA(Leu), cytoplasmic + tRNA(Trp), cytoplasmic + 4 tRNA(Met), cytoplasmic + 7 tRNA(His), cytoplasmic + 2 tRNA(Tyr), cytoplasmic + 11 tRNA(Ala), cytoplasmic + 8 tRNA(Asn), cytoplasmic + tRNA(Gln), cytoplasmic + 7 tRNA(Gly), cytoplasmic + 19 tRNA(Lys), cytoplasmic + 4 tRNA(Phe), cytoplasmic + 4 tRNA(Pro), cytoplasmic + 10 tRNA(Ser), cytoplasmic + 6 tRNA(Thr), cytoplasmic + 4 tRNA(Asp), cytoplasmic + 11 s_1583 + 5 s_1591 + KLMA 70149 peptide  (cytoplasm)

17085. r_KLMA_70155_peptide_translation
   277 ATP + 554 H2O + 277 GTP + 13 Val-tRNA(Val) + 6 Ile-tRNA(Ile) + 9 Leu-tRNA(Leu) + 2 Trp-tRNA(Trp) + 8 Met-tRNA(Met) + 2 Cys-tRNA(Cys) + 3 Tyr-tRNA(Tyr) + 15 Ala-tRNA(Ala) + 8 Asn-tRNA(Asn) + 2 Gln-tRNA(Gln) + 17 Gly-tRNA(Gly) + 12 Lys-tRNA(Lys) + 2 Phe-tRNA(Phe) + 7 Pro-tRNA(Pro) + 10 Ser-tRNA(Ser) + 4 Thr-tRNA(Thr) + 5 Asp-tRNA(Asp) + 9 s_0428 + 4 s_0748 => 554 H+ + 277 ADP + 554 phosphate + 277 GDP + 13 tRNA(Val), cytoplasmic + 6 tRNA(Ile), cytoplasmic + 9 tRNA(Leu), cytoplasmic + 2 tRNA(Trp), cytoplasmic + 8 tRNA(Met), cytoplasmic + 2 tRNA(Cys), cytoplasmic + 3 tRNA(Tyr), cytoplasmic + 15 tRNA(Ala), cytoplasmic + 8 tRNA(Asn), cytoplasmic + 2 tRNA(Gln), cytoplasmic + 17 tRNA(Gly), cytoplasmic + 12 tRNA(Lys), cytoplasmic + 2 tRNA(Phe), cytoplasmic + 7 tRNA(Pro), cytoplasmic + 10 tRNA(Ser), cytoplasmic + 4 tRNA(Thr), cytoplasmic + 5 tRNA(Asp), cytoplasmic + 9 s_1583 + 4 s_1591 + KLMA 70155 peptide  (cytoplasm)

17086. r_KLMA_70190_peptide_translation
   253 ATP + 506 H2O + 253 GTP + 13 Val-tRNA(Val) + 5 Ile-tRNA(Ile) + 5 Leu-tRNA(Leu) + 2 Met-tRNA(Met) + Cys-tRNA(Cys) + His-tRNA(His) + 3 Tyr-tRNA(Tyr) + 13 Ala-tRNA(Ala) + 4 Asn-tRNA(Asn) + 6 Gln-tRNA(Gln) + 7 Gly-tRNA(Gly) + 22 Lys-tRNA(Lys) + 2 Phe-tRNA(Phe) + 5 Pro-tRNA(Pro) + 8 Ser-tRNA(Ser) + 8 Thr-tRNA(Thr) + 3 Asp-tRNA(Asp) + 13 s_0428 + 5 s_0748 => 506 H+ + 253 ADP + 506 phosphate + 253 GDP + 13 tRNA(Val), cytoplasmic + 5 tRNA(Ile), cytoplasmic + 5 tRNA(Leu), cytoplasmic + 2 tRNA(Met), cytoplasmic + tRNA(Cys), cytoplasmic + tRNA(His), cytoplasmic + 3 tRNA(Tyr), cytoplasmic + 13 tRNA(Ala), cytoplasmic + 4 tRNA(Asn), cytoplasmic + 6 tRNA(Gln), cytoplasmic + 7 tRNA(Gly), cytoplasmic + 22 tRNA(Lys), cytoplasmic + 2 tRNA(Phe), cytoplasmic + 5 tRNA(Pro), cytoplasmic + 8 tRNA(Ser), cytoplasmic + 8 tRNA(Thr), cytoplasmic + 3 tRNA(Asp), cytoplasmic + 13 s_1583 + 5 s_1591 + KLMA 70190 peptide  (cytoplasm)

17087. r_KLMA_70197_peptide_translation
   1033 ATP + 2066 H2O + 1033 GTP + 36 Val-tRNA(Val) + 24 Ile-tRNA(Ile) + 46 Leu-tRNA(Leu) + 16 Trp-tRNA(Trp) + 11 Met-tRNA(Met) + 13 Cys-tRNA(Cys) + 17 His-tRNA(His) + 11 Tyr-tRNA(Tyr) + 29 Ala-tRNA(Ala) + 21 Asn-tRNA(Asn) + 14 Gln-tRNA(Gln) + 37 Gly-tRNA(Gly) + 41 Lys-tRNA(Lys) + 12 Phe-tRNA(Phe) + 22 Pro-tRNA(Pro) + 46 Ser-tRNA(Ser) + 38 Thr-tRNA(Thr) + 34 Asp-tRNA(Asp) + 25 s_0428 + 23 s_0748 => 2066 H+ + 1033 ADP + 2066 phosphate + 1033 GDP + 36 tRNA(Val), cytoplasmic + 24 tRNA(Ile), cytoplasmic + 46 tRNA(Leu), cytoplasmic + 16 tRNA(Trp), cytoplasmic + 11 tRNA(Met), cytoplasmic + 13 tRNA(Cys), cytoplasmic + 17 tRNA(His), cytoplasmic + 11 tRNA(Tyr), cytoplasmic + 29 tRNA(Ala), cytoplasmic + 21 tRNA(Asn), cytoplasmic + 14 tRNA(Gln), cytoplasmic + 37 tRNA(Gly), cytoplasmic + 41 tRNA(Lys), cytoplasmic + 12 tRNA(Phe), cytoplasmic + 22 tRNA(Pro), cytoplasmic + 46 tRNA(Ser), cytoplasmic + 38 tRNA(Thr), cytoplasmic + 34 tRNA(Asp), cytoplasmic + 25 s_1583 + 23 s_1591 + KLMA 70197 peptide  (cytoplasm)

17088. r_KLMA_70234_peptide_translation
   885 ATP + 1770 H2O + 885 GTP + 29 Val-tRNA(Val) + 39 Ile-tRNA(Ile) + 59 Leu-tRNA(Leu) + 5 Trp-tRNA(Trp) + 8 Met-tRNA(Met) + Cys-tRNA(Cys) + 10 His-tRNA(His) + 19 Tyr-tRNA(Tyr) + 23 Ala-tRNA(Ala) + 21 Asn-tRNA(Asn) + 20 Gln-tRNA(Gln) + 10 Gly-tRNA(Gly) + 47 Lys-tRNA(Lys) + 9 Phe-tRNA(Phe) + 8 Pro-tRNA(Pro) + 30 Ser-tRNA(Ser) + 18 Thr-tRNA(Thr) + 28 Asp-tRNA(Asp) + 16 s_0428 + 42 s_0748 => 1770 H+ + 885 ADP + 1770 phosphate + 885 GDP + 29 tRNA(Val), cytoplasmic + 39 tRNA(Ile), cytoplasmic + 59 tRNA(Leu), cytoplasmic + 5 tRNA(Trp), cytoplasmic + 8 tRNA(Met), cytoplasmic + tRNA(Cys), cytoplasmic + 10 tRNA(His), cytoplasmic + 19 tRNA(Tyr), cytoplasmic + 23 tRNA(Ala), cytoplasmic + 21 tRNA(Asn), cytoplasmic + 20 tRNA(Gln), cytoplasmic + 10 tRNA(Gly), cytoplasmic + 47 tRNA(Lys), cytoplasmic + 9 tRNA(Phe), cytoplasmic + 8 tRNA(Pro), cytoplasmic + 30 tRNA(Ser), cytoplasmic + 18 tRNA(Thr), cytoplasmic + 28 tRNA(Asp), cytoplasmic + 16 s_1583 + 42 s_1591 + KLMA 70234 peptide  (cytoplasm)

17089. r_KLMA_70235_peptide_translation
   1659 ATP + 3318 H2O + 1659 GTP + 35 Val-tRNA(Val) + 49 Ile-tRNA(Ile) + 79 Leu-tRNA(Leu) + 4 Trp-tRNA(Trp) + 15 Met-tRNA(Met) + 4 Cys-tRNA(Cys) + 14 His-tRNA(His) + 20 Tyr-tRNA(Tyr) + 47 Ala-tRNA(Ala) + 38 Asn-tRNA(Asn) + 41 Gln-tRNA(Gln) + 35 Gly-tRNA(Gly) + 99 Lys-tRNA(Lys) + 36 Phe-tRNA(Phe) + 31 Pro-tRNA(Pro) + 58 Ser-tRNA(Ser) + 33 Thr-tRNA(Thr) + 57 Asp-tRNA(Asp) + 44 s_0428 + 90 s_0748 => 3318 H+ + 1659 ADP + 3318 phosphate + 1659 GDP + 35 tRNA(Val), cytoplasmic + 49 tRNA(Ile), cytoplasmic + 79 tRNA(Leu), cytoplasmic + 4 tRNA(Trp), cytoplasmic + 15 tRNA(Met), cytoplasmic + 4 tRNA(Cys), cytoplasmic + 14 tRNA(His), cytoplasmic + 20 tRNA(Tyr), cytoplasmic + 47 tRNA(Ala), cytoplasmic + 38 tRNA(Asn), cytoplasmic + 41 tRNA(Gln), cytoplasmic + 35 tRNA(Gly), cytoplasmic + 99 tRNA(Lys), cytoplasmic + 36 tRNA(Phe), cytoplasmic + 31 tRNA(Pro), cytoplasmic + 58 tRNA(Ser), cytoplasmic + 33 tRNA(Thr), cytoplasmic + 57 tRNA(Asp), cytoplasmic + 44 s_1583 + 90 s_1591 + KLMA 70235 peptide  (cytoplasm)

17090. r_KLMA_70238_peptide_translation
   1221 ATP + 2442 H2O + 1221 GTP + 27 Val-tRNA(Val) + 22 Ile-tRNA(Ile) + 43 Leu-tRNA(Leu) + 3 Trp-tRNA(Trp) + 12 Met-tRNA(Met) + 2 Cys-tRNA(Cys) + 5 His-tRNA(His) + 19 Tyr-tRNA(Tyr) + 37 Ala-tRNA(Ala) + 30 Asn-tRNA(Asn) + 24 Gln-tRNA(Gln) + 27 Gly-tRNA(Gly) + 72 Lys-tRNA(Lys) + 16 Phe-tRNA(Phe) + 10 Pro-tRNA(Pro) + 43 Ser-tRNA(Ser) + 22 Thr-tRNA(Thr) + 64 Asp-tRNA(Asp) + 29 s_0428 + 103 s_0748 => 2442 H+ + 1221 ADP + 2442 phosphate + 1221 GDP + 27 tRNA(Val), cytoplasmic + 22 tRNA(Ile), cytoplasmic + 43 tRNA(Leu), cytoplasmic + 3 tRNA(Trp), cytoplasmic + 12 tRNA(Met), cytoplasmic + 2 tRNA(Cys), cytoplasmic + 5 tRNA(His), cytoplasmic + 19 tRNA(Tyr), cytoplasmic + 37 tRNA(Ala), cytoplasmic + 30 tRNA(Asn), cytoplasmic + 24 tRNA(Gln), cytoplasmic + 27 tRNA(Gly), cytoplasmic + 72 tRNA(Lys), cytoplasmic + 16 tRNA(Phe), cytoplasmic + 10 tRNA(Pro), cytoplasmic + 43 tRNA(Ser), cytoplasmic + 22 tRNA(Thr), cytoplasmic + 64 tRNA(Asp), cytoplasmic + 29 s_1583 + 103 s_1591 + KLMA 70238 peptide  (cytoplasm)

17091. r_KLMA_70282_peptide_translation
   1047 ATP + 2094 H2O + 1047 GTP + 23 Val-tRNA(Val) + 29 Ile-tRNA(Ile) + 72 Leu-tRNA(Leu) + 9 Trp-tRNA(Trp) + 13 Met-tRNA(Met) + 6 Cys-tRNA(Cys) + 14 His-tRNA(His) + 26 Tyr-tRNA(Tyr) + 21 Ala-tRNA(Ala) + 35 Asn-tRNA(Asn) + 21 Gln-tRNA(Gln) + 10 Gly-tRNA(Gly) + 39 Lys-tRNA(Lys) + 33 Phe-tRNA(Phe) + 24 Pro-tRNA(Pro) + 50 Ser-tRNA(Ser) + 22 Thr-tRNA(Thr) + 22 Asp-tRNA(Asp) + 15 s_0428 + 39 s_0748 => 2094 H+ + 1047 ADP + 2094 phosphate + 1047 GDP + 23 tRNA(Val), cytoplasmic + 29 tRNA(Ile), cytoplasmic + 72 tRNA(Leu), cytoplasmic + 9 tRNA(Trp), cytoplasmic + 13 tRNA(Met), cytoplasmic + 6 tRNA(Cys), cytoplasmic + 14 tRNA(His), cytoplasmic + 26 tRNA(Tyr), cytoplasmic + 21 tRNA(Ala), cytoplasmic + 35 tRNA(Asn), cytoplasmic + 21 tRNA(Gln), cytoplasmic + 10 tRNA(Gly), cytoplasmic + 39 tRNA(Lys), cytoplasmic + 33 tRNA(Phe), cytoplasmic + 24 tRNA(Pro), cytoplasmic + 50 tRNA(Ser), cytoplasmic + 22 tRNA(Thr), cytoplasmic + 22 tRNA(Asp), cytoplasmic + 15 s_1583 + 39 s_1591 + KLMA 70282 peptide  (cytoplasm)

17092. r_KLMA_70284_peptide_translation
   503 ATP + 1006 H2O + 503 GTP + 18 Val-tRNA(Val) + 11 Ile-tRNA(Ile) + 17 Leu-tRNA(Leu) + 3 Met-tRNA(Met) + 2 His-tRNA(His) + Tyr-tRNA(Tyr) + 20 Ala-tRNA(Ala) + 9 Asn-tRNA(Asn) + 7 Gln-tRNA(Gln) + 6 Gly-tRNA(Gly) + 39 Lys-tRNA(Lys) + 5 Phe-tRNA(Phe) + 3 Pro-tRNA(Pro) + 33 Ser-tRNA(Ser) + 8 Thr-tRNA(Thr) + 25 Asp-tRNA(Asp) + 12 s_0428 + 32 s_0748 => 1006 H+ + 503 ADP + 1006 phosphate + 503 GDP + 18 tRNA(Val), cytoplasmic + 11 tRNA(Ile), cytoplasmic + 17 tRNA(Leu), cytoplasmic + 3 tRNA(Met), cytoplasmic + 2 tRNA(His), cytoplasmic + tRNA(Tyr), cytoplasmic + 20 tRNA(Ala), cytoplasmic + 9 tRNA(Asn), cytoplasmic + 7 tRNA(Gln), cytoplasmic + 6 tRNA(Gly), cytoplasmic + 39 tRNA(Lys), cytoplasmic + 5 tRNA(Phe), cytoplasmic + 3 tRNA(Pro), cytoplasmic + 33 tRNA(Ser), cytoplasmic + 8 tRNA(Thr), cytoplasmic + 25 tRNA(Asp), cytoplasmic + 12 s_1583 + 32 s_1591 + KLMA 70284 peptide  (cytoplasm)

17093. r_KLMA_70290_peptide_translation
   1199 ATP + 2398 H2O + 1199 GTP + 36 Val-tRNA(Val) + 42 Ile-tRNA(Ile) + 39 Leu-tRNA(Leu) + 9 Trp-tRNA(Trp) + 6 Met-tRNA(Met) + 7 Cys-tRNA(Cys) + 6 His-tRNA(His) + 18 Tyr-tRNA(Tyr) + 41 Ala-tRNA(Ala) + 31 Asn-tRNA(Asn) + 21 Gln-tRNA(Gln) + 39 Gly-tRNA(Gly) + 52 Lys-tRNA(Lys) + 20 Phe-tRNA(Phe) + 19 Pro-tRNA(Pro) + 48 Ser-tRNA(Ser) + 31 Thr-tRNA(Thr) + 43 Asp-tRNA(Asp) + 35 s_0428 + 56 s_0748 => 2398 H+ + 1199 ADP + 2398 phosphate + 1199 GDP + 36 tRNA(Val), cytoplasmic + 42 tRNA(Ile), cytoplasmic + 39 tRNA(Leu), cytoplasmic + 9 tRNA(Trp), cytoplasmic + 6 tRNA(Met), cytoplasmic + 7 tRNA(Cys), cytoplasmic + 6 tRNA(His), cytoplasmic + 18 tRNA(Tyr), cytoplasmic + 41 tRNA(Ala), cytoplasmic + 31 tRNA(Asn), cytoplasmic + 21 tRNA(Gln), cytoplasmic + 39 tRNA(Gly), cytoplasmic + 52 tRNA(Lys), cytoplasmic + 20 tRNA(Phe), cytoplasmic + 19 tRNA(Pro), cytoplasmic + 48 tRNA(Ser), cytoplasmic + 31 tRNA(Thr), cytoplasmic + 43 tRNA(Asp), cytoplasmic + 35 s_1583 + 56 s_1591 + KLMA 70290 peptide  (cytoplasm)

17094. r_KLMA_70297_peptide_translation
   293 ATP + 586 H2O + 293 GTP + 13 Val-tRNA(Val) + 6 Ile-tRNA(Ile) + 12 Leu-tRNA(Leu) + 2 Trp-tRNA(Trp) + 2 Met-tRNA(Met) + 2 Cys-tRNA(Cys) + 2 His-tRNA(His) + Tyr-tRNA(Tyr) + 9 Ala-tRNA(Ala) + 8 Asn-tRNA(Asn) + 2 Gln-tRNA(Gln) + 16 Gly-tRNA(Gly) + 22 Lys-tRNA(Lys) + 6 Phe-tRNA(Phe) + 6 Pro-tRNA(Pro) + 10 Ser-tRNA(Ser) + 4 Thr-tRNA(Thr) + 4 Asp-tRNA(Asp) + 12 s_0428 + 7 s_0748 => 586 H+ + 293 ADP + 586 phosphate + 293 GDP + 13 tRNA(Val), cytoplasmic + 6 tRNA(Ile), cytoplasmic + 12 tRNA(Leu), cytoplasmic + 2 tRNA(Trp), cytoplasmic + 2 tRNA(Met), cytoplasmic + 2 tRNA(Cys), cytoplasmic + 2 tRNA(His), cytoplasmic + tRNA(Tyr), cytoplasmic + 9 tRNA(Ala), cytoplasmic + 8 tRNA(Asn), cytoplasmic + 2 tRNA(Gln), cytoplasmic + 16 tRNA(Gly), cytoplasmic + 22 tRNA(Lys), cytoplasmic + 6 tRNA(Phe), cytoplasmic + 6 tRNA(Pro), cytoplasmic + 10 tRNA(Ser), cytoplasmic + 4 tRNA(Thr), cytoplasmic + 4 tRNA(Asp), cytoplasmic + 12 s_1583 + 7 s_1591 + KLMA 70297 peptide  (cytoplasm)

17095. r_KLMA_70315_peptide_translation
   393 ATP + 786 H2O + 393 GTP + 16 Val-tRNA(Val) + 11 Ile-tRNA(Ile) + 24 Leu-tRNA(Leu) + 5 Met-tRNA(Met) + Cys-tRNA(Cys) + 3 His-tRNA(His) + 11 Tyr-tRNA(Tyr) + 13 Ala-tRNA(Ala) + 3 Asn-tRNA(Asn) + 9 Gln-tRNA(Gln) + 12 Gly-tRNA(Gly) + 15 Lys-tRNA(Lys) + 8 Phe-tRNA(Phe) + 6 Pro-tRNA(Pro) + 12 Ser-tRNA(Ser) + 10 Thr-tRNA(Thr) + 15 Asp-tRNA(Asp) + 11 s_0428 + 11 s_0748 => 786 H+ + 393 ADP + 786 phosphate + 393 GDP + 16 tRNA(Val), cytoplasmic + 11 tRNA(Ile), cytoplasmic + 24 tRNA(Leu), cytoplasmic + 5 tRNA(Met), cytoplasmic + tRNA(Cys), cytoplasmic + 3 tRNA(His), cytoplasmic + 11 tRNA(Tyr), cytoplasmic + 13 tRNA(Ala), cytoplasmic + 3 tRNA(Asn), cytoplasmic + 9 tRNA(Gln), cytoplasmic + 12 tRNA(Gly), cytoplasmic + 15 tRNA(Lys), cytoplasmic + 8 tRNA(Phe), cytoplasmic + 6 tRNA(Pro), cytoplasmic + 12 tRNA(Ser), cytoplasmic + 10 tRNA(Thr), cytoplasmic + 15 tRNA(Asp), cytoplasmic + 11 s_1583 + 11 s_1591 + KLMA 70315 peptide  (cytoplasm)

17096. r_KLMA_70322_peptide_translation
   511 ATP + 1022 H2O + 511 GTP + 23 Val-tRNA(Val) + 16 Ile-tRNA(Ile) + 20 Leu-tRNA(Leu) + Trp-tRNA(Trp) + 2 Met-tRNA(Met) + 5 Cys-tRNA(Cys) + 3 His-tRNA(His) + 9 Tyr-tRNA(Tyr) + 15 Ala-tRNA(Ala) + 8 Asn-tRNA(Asn) + 16 Gln-tRNA(Gln) + 15 Gly-tRNA(Gly) + 19 Lys-tRNA(Lys) + 6 Phe-tRNA(Phe) + 11 Pro-tRNA(Pro) + 19 Ser-tRNA(Ser) + 15 Thr-tRNA(Thr) + 15 Asp-tRNA(Asp) + 16 s_0428 + 21 s_0748 => 1022 H+ + 511 ADP + 1022 phosphate + 511 GDP + 23 tRNA(Val), cytoplasmic + 16 tRNA(Ile), cytoplasmic + 20 tRNA(Leu), cytoplasmic + tRNA(Trp), cytoplasmic + 2 tRNA(Met), cytoplasmic + 5 tRNA(Cys), cytoplasmic + 3 tRNA(His), cytoplasmic + 9 tRNA(Tyr), cytoplasmic + 15 tRNA(Ala), cytoplasmic + 8 tRNA(Asn), cytoplasmic + 16 tRNA(Gln), cytoplasmic + 15 tRNA(Gly), cytoplasmic + 19 tRNA(Lys), cytoplasmic + 6 tRNA(Phe), cytoplasmic + 11 tRNA(Pro), cytoplasmic + 19 tRNA(Ser), cytoplasmic + 15 tRNA(Thr), cytoplasmic + 15 tRNA(Asp), cytoplasmic + 16 s_1583 + 21 s_1591 + KLMA 70322 peptide  (cytoplasm)

17097. r_KLMA_70358_peptide_translation
   389 ATP + 778 H2O + 389 GTP + 11 Val-tRNA(Val) + 9 Ile-tRNA(Ile) + 15 Leu-tRNA(Leu) + 2 Trp-tRNA(Trp) + 5 Met-tRNA(Met) + 6 His-tRNA(His) + 4 Tyr-tRNA(Tyr) + 27 Ala-tRNA(Ala) + 7 Asn-tRNA(Asn) + 6 Gln-tRNA(Gln) + 9 Gly-tRNA(Gly) + 24 Lys-tRNA(Lys) + Phe-tRNA(Phe) + 4 Pro-tRNA(Pro) + 9 Ser-tRNA(Ser) + 6 Thr-tRNA(Thr) + 6 Asp-tRNA(Asp) + 30 s_0428 + 13 s_0748 => 778 H+ + 389 ADP + 778 phosphate + 389 GDP + 11 tRNA(Val), cytoplasmic + 9 tRNA(Ile), cytoplasmic + 15 tRNA(Leu), cytoplasmic + 2 tRNA(Trp), cytoplasmic + 5 tRNA(Met), cytoplasmic + 6 tRNA(His), cytoplasmic + 4 tRNA(Tyr), cytoplasmic + 27 tRNA(Ala), cytoplasmic + 7 tRNA(Asn), cytoplasmic + 6 tRNA(Gln), cytoplasmic + 9 tRNA(Gly), cytoplasmic + 24 tRNA(Lys), cytoplasmic + tRNA(Phe), cytoplasmic + 4 tRNA(Pro), cytoplasmic + 9 tRNA(Ser), cytoplasmic + 6 tRNA(Thr), cytoplasmic + 6 tRNA(Asp), cytoplasmic + 30 s_1583 + 13 s_1591 + KLMA 70358 peptide  (cytoplasm)

17098. r_KLMA_70362_peptide_translation
   2025 ATP + 4050 H2O + 2025 GTP + 46 Val-tRNA(Val) + 43 Ile-tRNA(Ile) + 107 Leu-tRNA(Leu) + 5 Trp-tRNA(Trp) + 14 Met-tRNA(Met) + 2 Cys-tRNA(Cys) + 16 His-tRNA(His) + 30 Tyr-tRNA(Tyr) + 61 Ala-tRNA(Ala) + 52 Asn-tRNA(Asn) + 39 Gln-tRNA(Gln) + 39 Gly-tRNA(Gly) + 109 Lys-tRNA(Lys) + 44 Phe-tRNA(Phe) + 33 Pro-tRNA(Pro) + 80 Ser-tRNA(Ser) + 43 Thr-tRNA(Thr) + 100 Asp-tRNA(Asp) + 28 s_0428 + 121 s_0748 => 4050 H+ + 2025 ADP + 4050 phosphate + 2025 GDP + 46 tRNA(Val), cytoplasmic + 43 tRNA(Ile), cytoplasmic + 107 tRNA(Leu), cytoplasmic + 5 tRNA(Trp), cytoplasmic + 14 tRNA(Met), cytoplasmic + 2 tRNA(Cys), cytoplasmic + 16 tRNA(His), cytoplasmic + 30 tRNA(Tyr), cytoplasmic + 61 tRNA(Ala), cytoplasmic + 52 tRNA(Asn), cytoplasmic + 39 tRNA(Gln), cytoplasmic + 39 tRNA(Gly), cytoplasmic + 109 tRNA(Lys), cytoplasmic + 44 tRNA(Phe), cytoplasmic + 33 tRNA(Pro), cytoplasmic + 80 tRNA(Ser), cytoplasmic + 43 tRNA(Thr), cytoplasmic + 100 tRNA(Asp), cytoplasmic + 28 s_1583 + 121 s_1591 + KLMA 70362 peptide  (cytoplasm)

17099. r_KLMA_70365_peptide_translation
   299 ATP + 598 H2O + 299 GTP + 5 Val-tRNA(Val) + 12 Ile-tRNA(Ile) + 13 Leu-tRNA(Leu) + 3 Trp-tRNA(Trp) + 3 Met-tRNA(Met) + 3 Cys-tRNA(Cys) + 4 His-tRNA(His) + 7 Tyr-tRNA(Tyr) + 10 Ala-tRNA(Ala) + 6 Asn-tRNA(Asn) + 2 Gln-tRNA(Gln) + 7 Gly-tRNA(Gly) + 12 Lys-tRNA(Lys) + 5 Phe-tRNA(Phe) + 15 Pro-tRNA(Pro) + 13 Ser-tRNA(Ser) + 10 Thr-tRNA(Thr) + 12 Asp-tRNA(Asp) + 3 s_0428 + 4 s_0748 => 598 H+ + 299 ADP + 598 phosphate + 299 GDP + 5 tRNA(Val), cytoplasmic + 12 tRNA(Ile), cytoplasmic + 13 tRNA(Leu), cytoplasmic + 3 tRNA(Trp), cytoplasmic + 3 tRNA(Met), cytoplasmic + 3 tRNA(Cys), cytoplasmic + 4 tRNA(His), cytoplasmic + 7 tRNA(Tyr), cytoplasmic + 10 tRNA(Ala), cytoplasmic + 6 tRNA(Asn), cytoplasmic + 2 tRNA(Gln), cytoplasmic + 7 tRNA(Gly), cytoplasmic + 12 tRNA(Lys), cytoplasmic + 5 tRNA(Phe), cytoplasmic + 15 tRNA(Pro), cytoplasmic + 13 tRNA(Ser), cytoplasmic + 10 tRNA(Thr), cytoplasmic + 12 tRNA(Asp), cytoplasmic + 3 s_1583 + 4 s_1591 + KLMA 70365 peptide  (cytoplasm)

17100. r_KLMA_70380_peptide_translation
   779 ATP + 1558 H2O + 779 GTP + 20 Val-tRNA(Val) + 23 Ile-tRNA(Ile) + 42 Leu-tRNA(Leu) + 4 Trp-tRNA(Trp) + 7 Met-tRNA(Met) + 6 Cys-tRNA(Cys) + 7 His-tRNA(His) + 14 Tyr-tRNA(Tyr) + 23 Ala-tRNA(Ala) + 22 Asn-tRNA(Asn) + 12 Gln-tRNA(Gln) + 17 Gly-tRNA(Gly) + 34 Lys-tRNA(Lys) + 21 Phe-tRNA(Phe) + 10 Pro-tRNA(Pro) + 29 Ser-tRNA(Ser) + 25 Thr-tRNA(Thr) + 25 Asp-tRNA(Asp) + 20 s_0428 + 28 s_0748 => 1558 H+ + 779 ADP + 1558 phosphate + 779 GDP + 20 tRNA(Val), cytoplasmic + 23 tRNA(Ile), cytoplasmic + 42 tRNA(Leu), cytoplasmic + 4 tRNA(Trp), cytoplasmic + 7 tRNA(Met), cytoplasmic + 6 tRNA(Cys), cytoplasmic + 7 tRNA(His), cytoplasmic + 14 tRNA(Tyr), cytoplasmic + 23 tRNA(Ala), cytoplasmic + 22 tRNA(Asn), cytoplasmic + 12 tRNA(Gln), cytoplasmic + 17 tRNA(Gly), cytoplasmic + 34 tRNA(Lys), cytoplasmic + 21 tRNA(Phe), cytoplasmic + 10 tRNA(Pro), cytoplasmic + 29 tRNA(Ser), cytoplasmic + 25 tRNA(Thr), cytoplasmic + 25 tRNA(Asp), cytoplasmic + 20 s_1583 + 28 s_1591 + KLMA 70380 peptide  (cytoplasm)

17101. r_KLMA_70414_peptide_translation
   525 ATP + 1050 H2O + 525 GTP + 22 Val-tRNA(Val) + 14 Ile-tRNA(Ile) + 17 Leu-tRNA(Leu) + 3 Trp-tRNA(Trp) + 8 Met-tRNA(Met) + Cys-tRNA(Cys) + 7 His-tRNA(His) + 5 Tyr-tRNA(Tyr) + 16 Ala-tRNA(Ala) + 9 Asn-tRNA(Asn) + 12 Gln-tRNA(Gln) + 18 Gly-tRNA(Gly) + 38 Lys-tRNA(Lys) + 6 Phe-tRNA(Phe) + 12 Pro-tRNA(Pro) + 14 Ser-tRNA(Ser) + 14 Thr-tRNA(Thr) + 7 Asp-tRNA(Asp) + 18 s_0428 + 21 s_0748 => 1050 H+ + 525 ADP + 1050 phosphate + 525 GDP + 22 tRNA(Val), cytoplasmic + 14 tRNA(Ile), cytoplasmic + 17 tRNA(Leu), cytoplasmic + 3 tRNA(Trp), cytoplasmic + 8 tRNA(Met), cytoplasmic + tRNA(Cys), cytoplasmic + 7 tRNA(His), cytoplasmic + 5 tRNA(Tyr), cytoplasmic + 16 tRNA(Ala), cytoplasmic + 9 tRNA(Asn), cytoplasmic + 12 tRNA(Gln), cytoplasmic + 18 tRNA(Gly), cytoplasmic + 38 tRNA(Lys), cytoplasmic + 6 tRNA(Phe), cytoplasmic + 12 tRNA(Pro), cytoplasmic + 14 tRNA(Ser), cytoplasmic + 14 tRNA(Thr), cytoplasmic + 7 tRNA(Asp), cytoplasmic + 18 s_1583 + 21 s_1591 + KLMA 70414 peptide  (cytoplasm)